One subsystem of Bacteroides sp. 4_3_47FAA (cgj-tang/MAMBO_MCMC_run), a genome-scale metabolic model of Bacteroides sp.: 5 reactions and 3 genes.
The model file names no subsystems; reactions are grouped by the subsystem or pathway that their identifiers have in BiGG, VMH, KEGG or MetaCyc, so a group may be only a fragment of its pathway.

reaction | equation | compartment | EC | gene rule | PMID
NAD-dependent threonine 4-phosphate dehydrogenase | NAD+ + O-Phospho-4-hydroxy-L-threonine ⇌ 2-Amino-3-oxo-4-phosphonooxybutyrate + H+ + NADH | cytosol | 1.1.1.262 | 0000000.0.peg.2584 [g556] | -
4-hydroxythreonine-4-phosphate dehydrogenase | 2-Amino-3-oxo-4-phosphonooxybutyrate + H+ → 3-Amino-2-oxopropyl phosphate + CO2 | cytosol | 1.1.1.262 | - | -
pyridoxine 5-phosphate synthase | 3-Amino-2-oxopropyl phosphate + 1-deoxy-D-xylulose 5-phosphate → 2 H2O + H+ + Pyridoxine 5'-phosphate + phosphate | cytosol | 2.6.99.2 | 0000000.0.peg.1649 [g526] | -
pyridoxamine 5'-phosphate oxidase | H2O + O2 + Pyridoxamine 5'-phosphate → Hydrogen peroxide + Ammonium + Pyridoxal 5'-phosphate | cytosol | 1.4.3.5 | 457394.3.peg.4356 [g524] | -
Pyridoxine:oxygen oxidoreductase (deaminating) Vitamin B6 metabolism EC:1.1.3.12 | O2 + Pyridoxine ⇌ Hydrogen peroxide + Pyridoxal | cytosol | 1.1.3.12 | - | -

Genes: 0000000.0.peg.1649, 0000000.0.peg.2584, 457394.3.peg.4356

Subsystem: Vitamin B6 metabolism